# De Novo Triacylglycerol Biosynthesis TG(21:0/18:0/22:0) (SMP0026430, PW027305)

Organism: Homo sapiens
Category: Metabolic

## Description
A triglyceride (TG, triacylglycerol, TAG, or triacylglyceride) is an ester derived from glycerol and three fatty acids. Triglycerides are the main constituents of body fat in humans and other animals, as well as vegetable fat. They are also present in the blood to enable the bidirectional transference of adipose fat and blood glucose from the liver, and are a major component of human skin oils. (Wikipedia) De novo biosynthesis of triglycerides is also known as the phosphatidic acid pathway, and it is mainly associated with the liver and adipose tissue. All membrane-localized enzymes are coloured dark green in the image. First, dihydroxyacetone phosphate (or glycerone phosphate) from glycolysis is used by the cytosolic enzyme glycerol-3-phosphate dehydrogenase [NAD(+)] to synthesize sn-glycerol 3-phosphate. Second, the mitochondrial outer membrane enzyme glycerol-3-phosphate acyltransferase esterifies an acyl-group to the sn-1 position of sn-glycerol 3-phosphate to form 1-acyl-sn-glycerol 3-phosphate (lysophosphatidic acid or LPA). The next three steps are localized to the endoplasmic reticulum membrane. The enzyme 1-acyl-sn-glycerol-3-phosphate acyltransferase converts LPA into phosphatidic acid (1,2-diacyl-sn-glycerol 3-phosphate) by esterifying an acyl-group to the sn-2 position of the glycerol backbone. Next, magnesium-dependent phosphatidate phosphatase catalyzes the conversion of phosphatidic acid into diacylglycerol. Last, the enzyme diacylglycerol O-acyltransferase synthesizes triacylglycerol from diacylglycerol and a fatty acyl-CoA.

## Steps
1. NADH + Dihydroxyacetone phosphate + Hydrogen Ion => NAD + Glycerol 3-phosphate; catalysed by Glycerol-3-phosphate dehydrogenase [NAD(+)], cytoplasmic (GPD1)
2. Heneicosanoyl-CoA + Glycerol 3-phosphate => Coenzyme A + LPA(21:0/0:0); catalysed by Glycerol-3-phosphate acyltransferase 1, mitochondrial (GPAM)
3. Stearoyl-CoA + LPA(21:0/0:0) => Coenzyme A + PA(21:0/18:0); catalysed by 1-acyl-sn-glycerol-3-phosphate acyltransferase alpha (AGPAT1)
4. Water + PA(21:0/18:0) => DG(21:0/18:0/0:0) + Phosphate; catalysed by Phosphatidate phosphatase LPIN1 (LPIN1)
5. DG(21:0/18:0/0:0) + Docosanoyl-CoA => Coenzyme A + TG(21:0/18:0/22:0); catalysed by Diacylglycerol O-acyltransferase 1 (DGAT1)

## Linked pathways
Glycolysis via Dihydroxyacetone phosphate

## Proteins
Glycerol-3-phosphate acyltransferase 1, mitochondrial (GPAM, Q9HCL2); Glycerol-3-phosphate dehydrogenase [NAD(+)], cytoplasmic (GPD1, P21695); 1-acyl-sn-glycerol-3-phosphate acyltransferase alpha (AGPAT1, Q99943); Diacylglycerol O-acyltransferase 1 (DGAT1, O75907); Phosphatidate phosphatase LPIN1 (LPIN1, Q14693)

## Metabolites
Coenzyme A; DG(21:0/18:0/0:0); Dihydroxyacetone phosphate; Docosanoyl-CoA; Glycerol 3-phosphate; Heneicosanoyl-CoA; Hydrogen Ion; LPA(21:0/0:0); NAD; NADH; PA(21:0/18:0); Phosphate; Stearoyl-CoA; TG(21:0/18:0/22:0); Water

## References
PMID 18238778, PMID 21873652, PMID 16214399, PMID 8944226, PMID 24549054, PMID 7772607, PMID 14702039, PMID 17974005